De Novo Triacylglycerol Biosynthesis TG(18:3(9Z,12Z,15Z)/20:4(5Z,8Z,11Z,14Z)/20:5(5Z,8Z,11Z,14Z,17Z)) (SMP0016127, PW017002)

Organism: Homo sapiens
Category: Metabolite Pathway / Metabolic

Summary:
A triglyceride (TG, triacylglycerol, TAG, or triacylglyceride) is an ester derived from glycerol and three fatty acids. Triglycerides are the main constituents of body fat in humans and other animals, as well as vegetable fat. They are also present in the blood to enable the bidirectional transference of adipose fat and blood glucose from the liver, and are a major component of human skin oils. (Wikipedia) De novo biosynthesis of triglycerides is also known as the phosphatidic acid pathway, and it is mainly associated with the liver and adipose tissue. All membrane-localized enzymes are coloured dark green in the image. First, dihydroxyacetone phosphate (or glycerone phosphate) from glycolysis is used by the cytosolic enzyme glycerol-3-phosphate dehydrogenase [NAD(+)] to synthesize sn-glycerol 3-phosphate. Second, the mitochondrial outer membrane enzyme glycerol-3-phosphate acyltransferase esterifies an acyl-group to the sn-1 position of sn-glycerol 3-phosphate to form 1-acyl-sn-glycerol 3-phosphate (lysophosphatidic acid or LPA). The next three steps are localized to the endoplasmic reticulum membrane. The enzyme 1-acyl-sn-glycerol-3-phosphate acyltransferase converts LPA into phosphatidic acid (1,2-diacyl-sn-glycerol 3-phosphate) by esterifying an acyl-group to the sn-2 position of the glycerol backbone. Next, magnesium-dependent phosphatidate phosphatase catalyzes the conversion of phosphatidic acid into diacylglycerol. Last, the enzyme diacylglycerol O-acyltransferase synthesizes triacylglycerol from diacylglycerol and a fatty acyl-CoA.

Reactions:
1. NADH + Dihydroxyacetone phosphate + Hydrogen Ion => NAD + Glycerol 3-phosphate; catalysed by Glycerol-3-phosphate dehydrogenase [NAD(+)], cytoplasmic (GPD1)
2. alpha-Linolenoyl-CoA + Glycerol 3-phosphate => Coenzyme A + LPA(18:3(9Z,12Z,15Z)/0:0); catalysed by Glycerol-3-phosphate acyltransferase 1, mitochondrial (GPAM)
3. Arachidonyl-CoA + LPA(18:3(9Z,12Z,15Z)/0:0) => Coenzyme A + PA(18:3(9Z,12Z,15Z)/20:4(5Z,8Z,11Z,14Z)); catalysed by 1-acyl-sn-glycerol-3-phosphate acyltransferase alpha (AGPAT1)
4. Water + PA(18:3(9Z,12Z,15Z)/20:4(5Z,8Z,11Z,14Z)) => DG(18:3(9Z,12Z,15Z)/20:4(5Z,8Z,11Z,14Z)/0:0) + Phosphate; catalysed by Phosphatidate phosphatase LPIN1 (LPIN1)
5. DG(18:3(9Z,12Z,15Z)/20:4(5Z,8Z,11Z,14Z)/0:0) + Eicosapentaenoyl-CoA => Coenzyme A + TG(18:3(9Z,12Z,15Z)/20:4(5Z,8Z,11Z,14Z)/20:5(5Z,8Z,11Z,14Z,17Z))[iso6]; catalysed by Diacylglycerol O-acyltransferase 1 (DGAT1)

Linked pathways:
Glycolysis via Dihydroxyacetone phosphate

Proteins:
Glycerol-3-phosphate acyltransferase 1, mitochondrial (GPAM, Q9HCL2); Glycerol-3-phosphate dehydrogenase [NAD(+)], cytoplasmic (GPD1, P21695); 1-acyl-sn-glycerol-3-phosphate acyltransferase alpha (AGPAT1, Q99943); Diacylglycerol O-acyltransferase 1 (DGAT1, O75907); Phosphatidate phosphatase LPIN1 (LPIN1, Q14693)

Metabolites:
Arachidonyl-CoA; Coenzyme A; DG(18:3(9Z,12Z,15Z)/20:4(5Z,8Z,11Z,14Z)/0:0); Dihydroxyacetone phosphate; Eicosapentaenoyl-CoA; Glycerol 3-phosphate; Hydrogen Ion; LPA(18:3(9Z,12Z,15Z)/0:0); NAD; NADH; PA(18:3(9Z,12Z,15Z)/20:4(5Z,8Z,11Z,14Z)); Phosphate; TG(18:3(9Z,12Z,15Z)/20:4(5Z,8Z,11Z,14Z)/20:5(5Z,8Z,11Z,14Z,17Z))[iso6]; Water; alpha-Linolenoyl-CoA

References:
PMID 18238778, PMID 21873652, PMID 16214399, PMID 8944226, PMID 24549054, PMID 7772607, PMID 14702039, PMID 17974005